Nitrogen metabolism in Aquifex aeolicus (strain VF5)
Subsystem of Path2Models BMID000000141549, a genome-scale metabolic model of Aquifex aeolicus (strain VF5). It holds 18 reactions and 14 genes.
The model assigns no subsystems; reactions are grouped by the KEGG pathway of their KEGG reaction, so a group may be only a fragment of its pathway. Arrows are two-way because the pipeline did not curate directions.

1. L-Glutamate:ammonia ligase (ADP-forming) (MNXR32767_i), EC 6.3.1.2
   H(+) + L-glutamine zwitterion + ADP + phosphate <=> NH4(+) + ATP + L-glutamate  (intracellular)
   Genes: aq_111 or MetaCyc_GJBH_89_MONOMER

2. L-Glutamate:NADP+ oxidoreductase (transaminating) (MNXR31609_i), EC 1.4.1.13
   H(+) + 2-oxoglutarate + L-glutamine zwitterion + NADPH <=> NADP(+) + 2 L-glutamate  (intracellular)
   Genes: aq_1565 or aq_2064 or aq_1969 or MetaCyc_GJBH_1119_MONOMER or MetaCyc_GJBH_1477_MONOMER

3. L-glutamate:NAD+ oxidoreductase (transaminating) (MNXR31608_i), EC 1.4.1.14
   H(+) + NADH(2-) + 2-oxoglutarate + L-glutamine zwitterion <=> NAD(+) + 2 L-glutamate  (intracellular)
   Genes: aq_1565 or aq_2064 or aq_1969 or MetaCyc_GJBH_1119_MONOMER or MetaCyc_GJBH_1477_MONOMER

4. L-glutamate:NAD+ oxidoreductase (deaminating) (MNXR32818_i), EC 1.4.1.2, 1.4.1.3, 1.4.1.4
   H2O + NAD(+) + L-glutamate <=> H(+) + NADH(2-) + NH4(+) + 2-oxoglutarate  (intracellular)
   Genes: aq_1565 or aq_1969 or aq_2064

5. L-Glutamate:NADP+ oxidoreductase (deaminating) (MNXR33333_i), EC 1.4.1.13, 1.4.1.2, 1.4.1.3, 1.4.1.4
   H2O + NADP(+) + L-glutamate <=> H(+) + NH4(+) + 2-oxoglutarate + NADPH  (intracellular)
   Genes: aq_1565 or aq_1969 or aq_2064 or MetaCyc_GJBH_1119_MONOMER or MetaCyc_GJBH_1477_MONOMER

6. L-glutamate:ferredoxin oxidoreductase (transaminating) (MNXR35431_i), EC 1.4.7.1
   2 H(+) + 2 reduced ferredoxin + 2-oxoglutarate + L-glutamine zwitterion <=> 2 oxidized ferredoxin + 2 L-glutamate  (intracellular)
   Genes: MetaCyc_GJBH_1119_MONOMER or MetaCyc_GJBH_1477_MONOMER

7. nitrite:ferredoxin oxidoreductase (MNXR7602_i), EC 1.7.7.2
   nitrite + 2 oxidized ferredoxin + H2O <=> 2 reduced ferredoxin + nitrate  (intracellular)
   Genes: aq_217 or MetaCyc_GJBH_165_MONOMER

8. Ammonia:ferredoxin oxidoreductase (MNXR56716_i), EC 1.7.7.1
   7 H(+) + nitrite + 6 reduced ferredoxin <=> NH4(+) + 6 oxidized ferredoxin + 2 H2O  (intracellular)
   Genes: aq_206

9. NIRBD-RXN.c (MNXR55793_i), EC 1.6.6.-, 1.7.1.4
   5 H(+) + 3 NADH(2-) + nitrite <=> NH4(+) + 2 H2O + 3 NAD(+)  (intracellular)
   Genes: aq_206

10. nitrite:NAD+ oxidoreductase (MNXR10236_i), EC 1.17.3.2, 1.7.1.1, 1.7.1.2
   H(+) + NADH(2-) + nitrate <=> nitrite + H2O + NAD(+)  (intracellular)
   Genes: aq_217

11. nitrite:acceptor oxidoreductase (MNXR56726_i), EC 1.7.99.4
   nitrite + H2O + an oxidized electron acceptor <=> nitrate + AH2  (intracellular)
   Genes: aq_217 or MetaCyc_GJBH_165_MONOMER

12. nitrite:NADP+ oxidoreductase (MNXR6576_i), EC 1.7.1.1, 1.7.1.2, 1.7.1.3
   H(+) + nitrate + NADPH <=> nitrite + H2O + NADP(+)  (intracellular)
   Genes: aq_217 or MetaCyc_GJBH_165_MONOMER

13. Nitrite reductase (NAD(P)H) (MNXR55794_i), EC 1.7.1.4
   5 H(+) + nitrite + 3 NADPH <=> NH4(+) + 2 H2O + 3 NADP(+)  (intracellular)
   Genes: aq_206 or MetaCyc_GJBH_158_MONOMER

14. ammonia:ferricytochrome-c oxidoreductase (MNXR16264_i), EC 1.7.2.2
   6 H(+) + nitrite + 6 ferrocytochrome c <=> NH4(+) + 2 H2O + 6 ferricytochrome c  (intracellular)
   Genes: aq_206

15. carbamate hydro-lyase (MNXR8788_i), EC 3.5.1.110, 4.2.1.104
   2 H(+) + carbamate <=> CO(2) + NH4(+)  (intracellular)

16. Cyanate C-N-lyase (MNXR8787_i), EC 4.2.1.104
   H(+) + CO(2) + carbamate <=> H(+) + isocyanic acid + bicarbonate  (intracellular)
   Genes: aq_212

17. carbonate hydro-lyase (carbon-dioxide-forming) (MNXR2856_i), EC 1.6.5.4, 4.2.1.1
   H(+) + bicarbonate <=> CO(2) + H2O  (intracellular)

18. Carbon-dioxide:ammonia ligase (ADP-forming,carbamate-phosphorylating) (MNXR6370_i), EC 6.3.4.16
   3 H(+) + carbamoyl phosphate(2-) + 2 ADP + phosphate <=> CO(2) + NH4(+) + H2O + 2 ATP  (intracellular)
   Genes: MetaCyc_GJBH_832_MONOMER or MetaCyc_GJBH_1501_MONOMER

Genes: aq_1565, aq_2064, aq_1969, MetaCyc_GJBH_1119_MONOMER, MetaCyc_GJBH_1477_MONOMER, aq_111, MetaCyc_GJBH_89_MONOMER, aq_217, MetaCyc_GJBH_165_MONOMER, aq_206, MetaCyc_GJBH_158_MONOMER, aq_212, MetaCyc_GJBH_832_MONOMER, MetaCyc_GJBH_1501_MONOMER